A KEGG organism pathway
Organism: Escherichia coli BL21-Gold(DE3)pLysS AG (Prokaryotes > Bacteria > Enterobacteria > Escherichia) (part 1 of 10)
Genes are placed on KEGG's reference pathway by orthology. The organism may not use every step.

Reaction sequence 1
1) Acetyl-[acyl-carrier protein] + Malonyl-[acyl-carrier protein] <=> Acetoacetyl-[acp]. Acetyl-[acyl-carrier protein] + Malonyl-[acyl-carrier protein] <=> Acetoacetyl-[acp] + CO2 + Acyl-carrier protein (R04355, EC 2.3.1.179, 2.3.1.41). Catalysed by 3-oxoacyl-[acyl-carrier-protein] synthase I: ECBD_1336; 3-oxoacyl-[acyl-carrier-protein] synthase II: ECBD_2506.
2) Acetoacetyl-[acp] <=> (3R)-3-Hydroxybutanoyl-[acyl-carrier protein]. (3R)-3-Hydroxybutanoyl-[acyl-carrier protein] + NADP+ <=> Acetoacetyl-[acp] + NADPH + H+ (R04533, EC 1.1.1.100). Catalysed by 3-oxoacyl-[acyl-carrier protein] reductase: ECBD_2508, ECBD_3825.
3) (3R)-3-Hydroxybutanoyl-[acyl-carrier protein] <=> But-2-enoyl-[acyl-carrier protein]. (3R)-3-Hydroxybutanoyl-[acyl-carrier protein] <=> But-2-enoyl-[acyl-carrier protein] + H2O (R04428, EC 4.2.1.59). Catalysed by 3-hydroxyacyl-[acyl-carrier protein] dehydratase / trans-2-decenoyl-[acyl-carrier protein] isomerase: ECBD_2641; 3-hydroxyacyl-[acyl-carrier-protein] dehydratase: ECBD_3439.
4) But-2-enoyl-[acyl-carrier protein] <=> Butyryl-[acp]. Butyryl-[acp] + NAD+ <=> But-2-enoyl-[acyl-carrier protein] + NADH + H+ (R04429, EC 1.3.1.9). Catalysed by enoyl-[acyl-carrier protein] reductase I: ECBD_2329. Alternatively: Butyryl-[acp] + NADP+ <=> But-2-enoyl-[acyl-carrier protein] + NADPH + H+ (R04430, EC 1.3.1.10). Catalysed by enoyl-[acyl-carrier protein] reductase I: ECBD_2329.
5) Butyryl-[acp] + Malonyl-[acyl-carrier protein] <=> 3-Oxohexanoyl-[acp]. Butyryl-[acp] + Malonyl-[acyl-carrier protein] <=> 3-Oxohexanoyl-[acp] + CO2 + Acyl-carrier protein (R04952, EC 2.3.1.179, 2.3.1.41). Catalysed by 3-oxoacyl-[acyl-carrier-protein] synthase I: ECBD_1336; 3-oxoacyl-[acyl-carrier-protein] synthase II: ECBD_2506.
6) 3-Oxohexanoyl-[acp] <=> (3R)-3-Hydroxyhexanoyl-[acyl-carrier protein]. (3R)-3-Hydroxyhexanoyl-[acyl-carrier protein] + NADP+ <=> 3-Oxohexanoyl-[acp] + NADPH + H+ (R04953, EC 1.1.1.100). Catalysed by 3-oxoacyl-[acyl-carrier protein] reductase: ECBD_2508, ECBD_3825.
7) (3R)-3-Hydroxyhexanoyl-[acyl-carrier protein] <=> trans-Hex-2-enoyl-[acp]. (3R)-3-Hydroxyhexanoyl-[acyl-carrier protein] <=> trans-Hex-2-enoyl-[acp] + H2O (R04954, EC 4.2.1.59). Catalysed by 3-hydroxyacyl-[acyl-carrier protein] dehydratase / trans-2-decenoyl-[acyl-carrier protein] isomerase: ECBD_2641; 3-hydroxyacyl-[acyl-carrier-protein] dehydratase: ECBD_3439.
8) trans-Hex-2-enoyl-[acp] <=> Hexanoyl-[acp]. Hexanoyl-[acp] + NAD+ <=> trans-Hex-2-enoyl-[acp] + NADH + H+ (R04955, EC 1.3.1.9). Catalysed by enoyl-[acyl-carrier protein] reductase I: ECBD_2329. Alternatively: Hexanoyl-[acp] + NADP+ <=> trans-Hex-2-enoyl-[acp] + NADPH + H+ (R04956, EC 1.3.1.10). Catalysed by enoyl-[acyl-carrier protein] reductase I: ECBD_2329.
9) Hexanoyl-[acp] + Malonyl-[acyl-carrier protein] <=> 3-Oxooctanoyl-[acp]. Hexanoyl-[acp] + Malonyl-[acyl-carrier protein] <=> 3-Oxooctanoyl-[acp] + CO2 + Acyl-carrier protein (R04957, EC 2.3.1.179, 2.3.1.41). Catalysed by 3-oxoacyl-[acyl-carrier-protein] synthase I: ECBD_1336; 3-oxoacyl-[acyl-carrier-protein] synthase II: ECBD_2506.
10) 3-Oxooctanoyl-[acp] <=> (3R)-3-Hydroxyoctanoyl-[acyl-carrier protein]. (3R)-3-Hydroxyoctanoyl-[acyl-carrier protein] + NADP+ <=> 3-Oxooctanoyl-[acp] + NADPH + H+ (R04536, EC 1.1.1.100). Catalysed by 3-oxoacyl-[acyl-carrier protein] reductase: ECBD_2508, ECBD_3825.
11) (3R)-3-Hydroxyoctanoyl-[acyl-carrier protein] <=> trans-Oct-2-enoyl-[acp]. (3R)-3-Hydroxyoctanoyl-[acyl-carrier protein] <=> trans-Oct-2-enoyl-[acp] + H2O (R04537, EC 4.2.1.59). Catalysed by 3-hydroxyacyl-[acyl-carrier protein] dehydratase / trans-2-decenoyl-[acyl-carrier protein] isomerase: ECBD_2641; 3-hydroxyacyl-[acyl-carrier-protein] dehydratase: ECBD_3439.
12) trans-Oct-2-enoyl-[acp] <=> Octanoyl-[acp]. Octanoyl-[acp] + NAD+ <=> trans-Oct-2-enoyl-[acp] + NADH + H+ (R04958, EC 1.3.1.9). Catalysed by enoyl-[acyl-carrier protein] reductase I: ECBD_2329. Alternatively: Octanoyl-[acp] + NADP+ <=> trans-Oct-2-enoyl-[acp] + NADPH + H+ (R04959, EC 1.3.1.10). Catalysed by enoyl-[acyl-carrier protein] reductase I: ECBD_2329.
13) Octanoyl-[acp] + Malonyl-[acyl-carrier protein] <=> 3-Oxodecanoyl-[acp]. Octanoyl-[acp] + Malonyl-[acyl-carrier protein] <=> 3-Oxodecanoyl-[acp] + CO2 + Acyl-carrier protein (R04960, EC 2.3.1.179, 2.3.1.41). Catalysed by 3-oxoacyl-[acyl-carrier-protein] synthase I: ECBD_1336; 3-oxoacyl-[acyl-carrier-protein] synthase II: ECBD_2506.
14) 3-Oxodecanoyl-[acp] <=> (3R)-3-Hydroxydecanoyl-[acyl-carrier protein]. (3R)-3-Hydroxydecanoyl-[acyl-carrier protein] + NADP+ <=> 3-Oxodecanoyl-[acp] + NADPH (R04534, EC 1.1.1.100). Catalysed by 3-oxoacyl-[acyl-carrier protein] reductase: ECBD_2508, ECBD_3825.
15) (3R)-3-Hydroxydecanoyl-[acyl-carrier protein] <=> trans-Dec-2-enoyl-[acp]. (3R)-3-Hydroxydecanoyl-[acyl-carrier protein] <=> trans-Dec-2-enoyl-[acp] + H2O (R04535, EC 4.2.1.59). Catalysed by 3-hydroxyacyl-[acyl-carrier protein] dehydratase / trans-2-decenoyl-[acyl-carrier protein] isomerase: ECBD_2641; 3-hydroxyacyl-[acyl-carrier-protein] dehydratase: ECBD_3439.
16) trans-Dec-2-enoyl-[acp] <=> Decanoyl-[acp]. Decanoyl-[acp] + NAD+ <=> trans-Dec-2-enoyl-[acp] + NADH + H+ (R04961, EC 1.3.1.9). Catalysed by enoyl-[acyl-carrier protein] reductase I: ECBD_2329. Alternatively: Decanoyl-[acp] + NADP+ <=> trans-Dec-2-enoyl-[acp] + NADPH + H+ (R04962, EC 1.3.1.10). Catalysed by enoyl-[acyl-carrier protein] reductase I: ECBD_2329.
17) Decanoyl-[acp] + Malonyl-[acyl-carrier protein] <=> 3-Oxododecanoyl-[acp]. Decanoyl-[acp] + Malonyl-[acyl-carrier protein] <=> 3-Oxododecanoyl-[acp] + CO2 + Acyl-carrier protein (R04963, EC 2.3.1.179, 2.3.1.41). Catalysed by 3-oxoacyl-[acyl-carrier-protein] synthase I: ECBD_1336; 3-oxoacyl-[acyl-carrier-protein] synthase II: ECBD_2506.
18) 3-Oxododecanoyl-[acp] <=> (3R)-3-Hydroxydodecanoyl-[acyl-carrier protein]. (3R)-3-Hydroxydodecanoyl-[acyl-carrier protein] + NADP+ <=> 3-Oxododecanoyl-[acp] + NADPH + H+ (R04964, EC 1.1.1.100). Catalysed by 3-oxoacyl-[acyl-carrier protein] reductase: ECBD_2508, ECBD_3825.
19) (3R)-3-Hydroxydodecanoyl-[acyl-carrier protein] <=> trans-Dodec-2-enoyl-[acp]. (3R)-3-Hydroxydodecanoyl-[acyl-carrier protein] <=> trans-Dodec-2-enoyl-[acp] + H2O (R04965, EC 4.2.1.59). Catalysed by 3-hydroxyacyl-[acyl-carrier protein] dehydratase / trans-2-decenoyl-[acyl-carrier protein] isomerase: ECBD_2641; 3-hydroxyacyl-[acyl-carrier-protein] dehydratase: ECBD_3439.
20) trans-Dodec-2-enoyl-[acp] <=> Dodecanoyl-[acyl-carrier protein]. Dodecanoyl-[acyl-carrier protein] + NAD+ <=> trans-Dodec-2-enoyl-[acp] + NADH + H+ (R04724, EC 1.3.1.9). Catalysed by enoyl-[acyl-carrier protein] reductase I: ECBD_2329. Alternatively: Dodecanoyl-[acyl-carrier protein] + NADP+ <=> trans-Dodec-2-enoyl-[acp] + NADPH + H+ (R04725, EC 1.3.1.10). Catalysed by enoyl-[acyl-carrier protein] reductase I: ECBD_2329.
21) Dodecanoyl-[acyl-carrier protein] + Malonyl-[acyl-carrier protein] <=> 3-Oxotetradecanoyl-[acp]. Dodecanoyl-[acyl-carrier protein] + Malonyl-[acyl-carrier protein] <=> 3-Oxotetradecanoyl-[acp] + CO2 + Acyl-carrier protein (R04726, EC 2.3.1.179, 2.3.1.41). Catalysed by 3-oxoacyl-[acyl-carrier-protein] synthase I: ECBD_1336; 3-oxoacyl-[acyl-carrier-protein] synthase II: ECBD_2506.
22) 3-Oxotetradecanoyl-[acp] <=> (3R)-3-Hydroxytetradecanoyl-[acyl-carrier protein]. (3R)-3-Hydroxytetradecanoyl-[acyl-carrier protein] + NADP+ <=> 3-Oxotetradecanoyl-[acp] + NADPH + H+ (R04566, EC 1.1.1.100). Catalysed by 3-oxoacyl-[acyl-carrier protein] reductase: ECBD_2508, ECBD_3825.
23) (3R)-3-Hydroxytetradecanoyl-[acyl-carrier protein] <=> trans-Tetradec-2-enoyl-[acp]. (3R)-3-Hydroxytetradecanoyl-[acyl-carrier protein] <=> trans-Tetradec-2-enoyl-[acp] + H2O (R04568, EC 4.2.1.59). Catalysed by 3-hydroxyacyl-[acyl-carrier protein] dehydratase / trans-2-decenoyl-[acyl-carrier protein] isomerase: ECBD_2641; 3-hydroxyacyl-[acyl-carrier-protein] dehydratase: ECBD_3439.
24) trans-Tetradec-2-enoyl-[acp] <=> Tetradecanoyl-[acp]. Tetradecanoyl-[acp] + NAD+ <=> trans-Tetradec-2-enoyl-[acp] + NADH + H+ (R04966, EC 1.3.1.9). Catalysed by enoyl-[acyl-carrier protein] reductase I: ECBD_2329. Alternatively: Tetradecanoyl-[acp] + NADP+ <=> trans-Tetradec-2-enoyl-[acp] + NADPH + H+ (R04967, EC 1.3.1.10). Catalysed by enoyl-[acyl-carrier protein] reductase I: ECBD_2329.
25) Tetradecanoyl-[acp] + Malonyl-[acyl-carrier protein] <=> 3-Oxohexadecanoyl-[acp]. Tetradecanoyl-[acp] + Malonyl-[acyl-carrier protein] <=> 3-Oxohexadecanoyl-[acp] + CO2 + Acyl-carrier protein (R04968, EC 2.3.1.179, 2.3.1.41). Catalysed by 3-oxoacyl-[acyl-carrier-protein] synthase I: ECBD_1336; 3-oxoacyl-[acyl-carrier-protein] synthase II: ECBD_2506.
26) 3-Oxohexadecanoyl-[acp] <=> (3R)-3-Hydroxypalmitoyl-[acyl-carrier protein]. (3R)-3-Hydroxypalmitoyl-[acyl-carrier protein] + NADP+ <=> 3-Oxohexadecanoyl-[acp] + NADPH + H+ (R04543, EC 1.1.1.100). Catalysed by 3-oxoacyl-[acyl-carrier protein] reductase: ECBD_2508, ECBD_3825.
27) (3R)-3-Hydroxypalmitoyl-[acyl-carrier protein] <=> trans-Hexadec-2-enoyl-[acp]. (3R)-3-Hydroxypalmitoyl-[acyl-carrier protein] <=> trans-Hexadec-2-enoyl-[acp] + H2O (R04544, EC 4.2.1.59). Catalysed by 3-hydroxyacyl-[acyl-carrier protein] dehydratase / trans-2-decenoyl-[acyl-carrier protein] isomerase: ECBD_2641; 3-hydroxyacyl-[acyl-carrier-protein] dehydratase: ECBD_3439.
28) trans-Hexadec-2-enoyl-[acp] <=> Hexadecanoyl-[acp]. Hexadecanoyl-[acp] + NAD+ <=> trans-Hexadec-2-enoyl-[acp] + NADH + H+ (R04969, EC 1.3.1.9). Catalysed by enoyl-[acyl-carrier protein] reductase I: ECBD_2329. Alternatively: Hexadecanoyl-[acp] + NADP+ <=> trans-Hexadec-2-enoyl-[acp] + NADPH + H+ (R04970, EC 1.3.1.10). Catalysed by enoyl-[acyl-carrier protein] reductase I: ECBD_2329.

Reaction sequence 2 (genes listed for only part of it)
1) Palmitoyl-CoA <=> trans-Hexadec-2-enoyl-CoA. Palmitoyl-CoA + FAD <=> trans-Hexadec-2-enoyl-CoA + FADH2 (R01279, EC 1.3.99.-). Catalysed by acyl-CoA dehydrogenase: ECBD_3401.
2) trans-Hexadec-2-enoyl-CoA <=> (S)-3-Hydroxyhexadecanoyl-CoA. (S)-3-Hydroxyhexadecanoyl-CoA <=> trans-Hexadec-2-enoyl-CoA + H2O (R04738, EC 4.2.1.17). Catalysed by 3-hydroxyacyl-CoA dehydrogenase / enoyl-CoA hydratase / 3-hydroxybutyryl-CoA epimerase: ECBD_1319; 3-hydroxyacyl-CoA dehydrogenase / enoyl-CoA hydratase / 3-hydroxybutyryl-CoA epimerase / enoyl-CoA isomerase: ECBD_4179.
3) (S)-3-Hydroxyhexadecanoyl-CoA <=> 3-Oxopalmitoyl-CoA. (S)-3-Hydroxyhexadecanoyl-CoA + NAD+ <=> 3-Oxopalmitoyl-CoA + NADH + H+ (R04737, EC 1.1.1.35). Catalysed by 3-hydroxyacyl-CoA dehydrogenase / enoyl-CoA hydratase / 3-hydroxybutyryl-CoA epimerase: ECBD_1319; 3-hydroxyacyl-CoA dehydrogenase / enoyl-CoA hydratase / 3-hydroxybutyryl-CoA epimerase / enoyl-CoA isomerase: ECBD_4179.
4) 3-Oxopalmitoyl-CoA <=> Tetradecanoyl-CoA + Acetyl-CoA. Tetradecanoyl-CoA + Acetyl-CoA <=> CoA + 3-Oxopalmitoyl-CoA (R03991, EC 2.3.1.16). Catalysed by acetyl-CoA acyltransferase: ECBD_1318, ECBD_4180.
5) Tetradecanoyl-CoA <=> trans-Tetradec-2-enoyl-CoA. Tetradecanoyl-CoA + FAD <=> trans-Tetradec-2-enoyl-CoA + FADH2 (R03990, EC 1.3.99.-). Catalysed by acyl-CoA dehydrogenase: ECBD_3401.
6) trans-Tetradec-2-enoyl-CoA <=> (S)-3-Hydroxytetradecanoyl-CoA. (S)-3-Hydroxytetradecanoyl-CoA <=> trans-Tetradec-2-enoyl-CoA + H2O (R04740, EC 4.2.1.17). Catalysed by 3-hydroxyacyl-CoA dehydrogenase / enoyl-CoA hydratase / 3-hydroxybutyryl-CoA epimerase: ECBD_1319; 3-hydroxyacyl-CoA dehydrogenase / enoyl-CoA hydratase / 3-hydroxybutyryl-CoA epimerase / enoyl-CoA isomerase: ECBD_4179.
7) (S)-3-Hydroxytetradecanoyl-CoA <=> 3-Oxotetradecanoyl-CoA. (S)-3-Hydroxytetradecanoyl-CoA + NAD+ <=> 3-Oxotetradecanoyl-CoA + NADH (R04739, EC 1.1.1.35). Catalysed by 3-hydroxyacyl-CoA dehydrogenase / enoyl-CoA hydratase / 3-hydroxybutyryl-CoA epimerase: ECBD_1319; 3-hydroxyacyl-CoA dehydrogenase / enoyl-CoA hydratase / 3-hydroxybutyryl-CoA epimerase / enoyl-CoA isomerase: ECBD_4179.
8) 3-Oxotetradecanoyl-CoA <=> Lauroyl-CoA + Acetyl-CoA. Lauroyl-CoA + Acetyl-CoA <=> CoA + 3-Oxotetradecanoyl-CoA (R03858, EC 2.3.1.16). Catalysed by acetyl-CoA acyltransferase: ECBD_1318, ECBD_4180.
9) Lauroyl-CoA <=> 2-trans-Dodecenoyl-CoA. Lauroyl-CoA + FAD <=> 2-trans-Dodecenoyl-CoA + FADH2 (R03857, EC 1.3.99.-). Catalysed by acyl-CoA dehydrogenase: ECBD_3401.
10) 2-trans-Dodecenoyl-CoA <=> (S)-3-Hydroxydodecanoyl-CoA. (S)-3-Hydroxydodecanoyl-CoA <=> 2-trans-Dodecenoyl-CoA + H2O (R04170, EC 4.2.1.17). Catalysed by 3-hydroxyacyl-CoA dehydrogenase / enoyl-CoA hydratase / 3-hydroxybutyryl-CoA epimerase: ECBD_1319; 3-hydroxyacyl-CoA dehydrogenase / enoyl-CoA hydratase / 3-hydroxybutyryl-CoA epimerase / enoyl-CoA isomerase: ECBD_4179.
11) (S)-3-Hydroxydodecanoyl-CoA <=> 3-Oxododecanoyl-CoA. (S)-3-Hydroxydodecanoyl-CoA + NAD+ <=> 3-Oxododecanoyl-CoA + NADH + H+ (R04741, EC 1.1.1.35). Catalysed by 3-hydroxyacyl-CoA dehydrogenase / enoyl-CoA hydratase / 3-hydroxybutyryl-CoA epimerase: ECBD_1319; 3-hydroxyacyl-CoA dehydrogenase / enoyl-CoA hydratase / 3-hydroxybutyryl-CoA epimerase / enoyl-CoA isomerase: ECBD_4179.
12) 3-Oxododecanoyl-CoA <=> Decanoyl-CoA + Acetyl-CoA. Decanoyl-CoA + Acetyl-CoA <=> CoA + 3-Oxododecanoyl-CoA (R04742, EC 2.3.1.16). Catalysed by acetyl-CoA acyltransferase: ECBD_1318, ECBD_4180.
13) Decanoyl-CoA <=> trans-Dec-2-enoyl-CoA. Decanoyl-CoA + FAD <=> trans-Dec-2-enoyl-CoA + FADH2 (R04754, EC 1.3.99.-). Catalysed by acyl-CoA dehydrogenase: ECBD_3401.
14) trans-Dec-2-enoyl-CoA <=> (S)-Hydroxydecanoyl-CoA. (S)-Hydroxydecanoyl-CoA <=> trans-Dec-2-enoyl-CoA + H2O (R04744, EC 4.2.1.17). Catalysed by 3-hydroxyacyl-CoA dehydrogenase / enoyl-CoA hydratase / 3-hydroxybutyryl-CoA epimerase: ECBD_1319; 3-hydroxyacyl-CoA dehydrogenase / enoyl-CoA hydratase / 3-hydroxybutyryl-CoA epimerase / enoyl-CoA isomerase: ECBD_4179.
15) (S)-Hydroxydecanoyl-CoA <=> 3-Oxodecanoyl-CoA. Reaction R04743. No gene is listed for this step.
16) 3-Oxodecanoyl-CoA <=> Octanoyl-CoA + Acetyl-CoA. Octanoyl-CoA + Acetyl-CoA <=> CoA + 3-Oxodecanoyl-CoA (R03778, EC 2.3.1.16). Catalysed by acetyl-CoA acyltransferase: ECBD_1318, ECBD_4180.
17) Octanoyl-CoA <=> trans-Oct-2-enoyl-CoA. Octanoyl-CoA + FAD <=> trans-Oct-2-enoyl-CoA + FADH2 (R03777, EC 1.3.99.-). Catalysed by acyl-CoA dehydrogenase: ECBD_3401.
18) trans-Oct-2-enoyl-CoA <=> (S)-3-Hydroxyoctanoyl-CoA. (S)-3-Hydroxyoctanoyl-CoA <=> trans-Oct-2-enoyl-CoA + H2O (R04746, EC 4.2.1.17). Catalysed by 3-hydroxyacyl-CoA dehydrogenase / enoyl-CoA hydratase / 3-hydroxybutyryl-CoA epimerase: ECBD_1319; 3-hydroxyacyl-CoA dehydrogenase / enoyl-CoA hydratase / 3-hydroxybutyryl-CoA epimerase / enoyl-CoA isomerase: ECBD_4179.
19) (S)-3-Hydroxyoctanoyl-CoA <=> 3-Oxooctanoyl-CoA. (S)-3-Hydroxyoctanoyl-CoA + NAD+ <=> 3-Oxooctanoyl-CoA + NADH + H+ (R04745, EC 1.1.1.35). Catalysed by 3-hydroxyacyl-CoA dehydrogenase / enoyl-CoA hydratase / 3-hydroxybutyryl-CoA epimerase: ECBD_1319; 3-hydroxyacyl-CoA dehydrogenase / enoyl-CoA hydratase / 3-hydroxybutyryl-CoA epimerase / enoyl-CoA isomerase: ECBD_4179.
20) 3-Oxooctanoyl-CoA <=> Hexanoyl-CoA + Acetyl-CoA. Hexanoyl-CoA + Acetyl-CoA <=> CoA + 3-Oxooctanoyl-CoA (R04747, EC 2.3.1.16). Catalysed by acetyl-CoA acyltransferase: ECBD_1318, ECBD_4180.
21) Hexanoyl-CoA <=> trans-Hex-2-enoyl-CoA. Hexanoyl-CoA + FAD <=> trans-Hex-2-enoyl-CoA + FADH2 (R04751, EC 1.3.99.-). Catalysed by acyl-CoA dehydrogenase: ECBD_3401.
22) trans-Hex-2-enoyl-CoA <=> (S)-Hydroxyhexanoyl-CoA. (S)-Hydroxyhexanoyl-CoA <=> trans-Hex-2-enoyl-CoA + H2O (R04749, EC 4.2.1.17). Catalysed by 3-hydroxyacyl-CoA dehydrogenase / enoyl-CoA hydratase / 3-hydroxybutyryl-CoA epimerase: ECBD_1319; 3-hydroxyacyl-CoA dehydrogenase / enoyl-CoA hydratase / 3-hydroxybutyryl-CoA epimerase / enoyl-CoA isomerase: ECBD_4179.
23) (S)-Hydroxyhexanoyl-CoA <=> 3-Oxohexanoyl-CoA. (S)-Hydroxyhexanoyl-CoA + NAD+ <=> 3-Oxohexanoyl-CoA + NADH + H+ (R04748, EC 1.1.1.35). Catalysed by 3-hydroxyacyl-CoA dehydrogenase / enoyl-CoA hydratase / 3-hydroxybutyryl-CoA epimerase: ECBD_1319; 3-hydroxyacyl-CoA dehydrogenase / enoyl-CoA hydratase / 3-hydroxybutyryl-CoA epimerase / enoyl-CoA isomerase: ECBD_4179.
24) 3-Oxohexanoyl-CoA <=> Butanoyl-CoA + Acetyl-CoA. Acetyl-CoA + Butanoyl-CoA <=> CoA + 3-Oxohexanoyl-CoA (R01177, EC 2.3.1.16, 2.3.1.9). Catalysed by acetyl-CoA C-acetyltransferase: ECBD_0878, ECBD_1435; acetyl-CoA acyltransferase: ECBD_1318, ECBD_4180.
25) Butanoyl-CoA <=> Crotonoyl-CoA. Butanoyl-CoA + FAD <=> FADH2 + Crotonoyl-CoA (R01175, EC 1.3.99.-). Catalysed by acyl-CoA dehydrogenase: ECBD_3401.
26) Crotonoyl-CoA <=> (S)-3-Hydroxybutanoyl-CoA. (S)-3-Hydroxybutanoyl-CoA <=> Crotonoyl-CoA + H2O (R03026, EC 4.2.1.150, 4.2.1.17). Catalysed by short-chain-enoyl-CoA hydratase: ECBD_3827; 3-hydroxyacyl-CoA dehydrogenase / enoyl-CoA hydratase / 3-hydroxybutyryl-CoA epimerase: ECBD_1319; 3-hydroxyacyl-CoA dehydrogenase / enoyl-CoA hydratase / 3-hydroxybutyryl-CoA epimerase / enoyl-CoA isomerase: ECBD_4179.
27) (S)-3-Hydroxybutanoyl-CoA <=> Acetoacetyl-CoA. (S)-3-Hydroxybutanoyl-CoA + NAD+ <=> Acetoacetyl-CoA + NADH + H+ (R01975, EC 1.1.1.35). Catalysed by 3-hydroxyacyl-CoA dehydrogenase / enoyl-CoA hydratase / 3-hydroxybutyryl-CoA epimerase: ECBD_1319; 3-hydroxyacyl-CoA dehydrogenase / enoyl-CoA hydratase / 3-hydroxybutyryl-CoA epimerase / enoyl-CoA isomerase: ECBD_4179.
28) Acetoacetyl-CoA <=> Acetyl-CoA. 2 Acetyl-CoA <=> CoA + Acetoacetyl-CoA (R00238, EC 2.3.1.16, 2.3.1.9). Catalysed by acetyl-CoA C-acetyltransferase: ECBD_0878, ECBD_1435; acetyl-CoA acyltransferase: ECBD_1318, ECBD_4180.

Reaction sequence 3 (genes listed for only part of it)
1) GTP <=> Formamidopyrimidine nucleoside triphosphate. GTP + H2O <=> Formamidopyrimidine nucleoside triphosphate (R00428, EC 3.5.4.16). Catalysed by GTP cyclohydrolase IA: ECBD_1505.
2) Formamidopyrimidine nucleoside triphosphate <=> 2,5-Diaminopyrimidine nucleoside triphosphate. Formamidopyrimidine nucleoside triphosphate + H2O <=> 2,5-Diaminopyrimidine nucleoside triphosphate + Formate (R05046, EC 3.5.4.16). Catalysed by GTP cyclohydrolase IA: ECBD_1505.
3) 2,5-Diaminopyrimidine nucleoside triphosphate <=> 2,5-Diamino-6-(5'-triphosphoryl-3',4'-trihydroxy-2'-oxopentyl)-amino-4-oxopyrimidine (R05048, EC 3.5.4.16). Catalysed by GTP cyclohydrolase IA: ECBD_1505.
4) 2,5-Diamino-6-(5'-triphosphoryl-3',4'-trihydroxy-2'-oxopentyl)-amino-4-oxopyrimidine <=> 7,8-Dihydroneopterin 3'-triphosphate. 7,8-Dihydroneopterin 3'-triphosphate + H2O <=> 2,5-Diamino-6-(5'-triphosphoryl-3',4'-trihydroxy-2'-oxopentyl)-amino-4-oxopyrimidine (R04639, EC 3.5.4.16). Catalysed by GTP cyclohydrolase IA: ECBD_1505.
5) 7,8-Dihydroneopterin 3'-triphosphate <=> Dihydroneopterin phosphate. 7,8-Dihydroneopterin 3'-triphosphate + H2O <=> Dihydroneopterin phosphate + Diphosphate (R04638, EC 3.6.1.67). Catalysed by dihydroneopterin triphosphate diphosphatase: ECBD_1773.
6) Dihydroneopterin phosphate <=> 7,8-Dihydroneopterin. Reaction R04621. No gene is listed for this step.
Alternative to steps 5-6: 7,8-Dihydroneopterin 3'-triphosphate <=> 7,8-Dihydroneopterin. 7,8-Dihydroneopterin 3'-triphosphate + 3 H2O <=> 7,8-Dihydroneopterin + 3 Orthophosphate (R04620, EC 3.1.3.1). Catalysed by alkaline phosphatase: ECBD_3281.
7) 7,8-Dihydroneopterin <=> 6-(Hydroxymethyl)-7,8-dihydropterin. 7,8-Dihydroneopterin <=> Glycolaldehyde + 6-(Hydroxymethyl)-7,8-dihydropterin (R03504, EC 4.1.2.25). Catalysed by 7,8-dihydroneopterin aldolase/epimerase/oxygenase: ECBD_0683.
8) 6-(Hydroxymethyl)-7,8-dihydropterin <=> 6-Hydroxymethyl-7,8-dihydropterin diphosphate. ATP + 6-(Hydroxymethyl)-7,8-dihydropterin <=> AMP + 6-Hydroxymethyl-7,8-dihydropterin diphosphate (R03503, EC 2.7.6.3). Catalysed by 2-amino-4-hydroxy-6-hydroxymethyldihydropteridine diphosphokinase: ECBD_3477.
9) From the product of step 7: 6-(Hydroxymethyl)-7,8-dihydropterin <=> Dihydropteroate. 6-(Hydroxymethyl)-7,8-dihydropterin + 4-Aminobenzoate <=> Dihydropteroate + H2O (R03066, EC 2.5.1.15). Catalysed by dihydropteroate synthase: ECBD_0565.
10) From the product of step 8: 6-Hydroxymethyl-7,8-dihydropterin diphosphate <=> Dihydropteroate. 6-Hydroxymethyl-7,8-dihydropterin diphosphate + 4-Aminobenzoate <=> Diphosphate + Dihydropteroate (R03067, EC 2.5.1.15). Catalysed by dihydropteroate synthase: ECBD_0565.
11) Dihydropteroate <=> Dihydrofolate. ATP + Dihydropteroate + L-Glutamate <=> ADP + Orthophosphate + Dihydrofolate (R02237, EC 6.3.2.12, 6.3.2.17). Catalysed by dihydrofolate synthase / folylpolyglutamate synthase: ECBD_1344.
12) Dihydrofolate <=> Tetrahydrofolate. Tetrahydrofolate + NAD+ <=> Dihydrofolate + NADH + H+ (R00936, EC 1.5.1.3). Catalysed by dihydrofolate reductase: ECBD_3567; dihydromonapterin reductase / dihydrofolate reductase: ECBD_2040. Alternatively: Tetrahydrofolate + NADP+ <=> Dihydrofolate + NADPH + H+ (R00939, EC 1.5.1.3). Catalysed by dihydrofolate reductase: ECBD_3567; dihydromonapterin reductase / dihydrofolate reductase: ECBD_2040.

Reaction sequence 4
1) Acetyl-CoA + Oxaloacetate <=> Citrate. Citrate + CoA <=> Acetyl-CoA + H2O + Oxaloacetate (R00351, EC 2.3.3.1, 2.3.3.5). Catalysed by citrate synthase: ECBD_2941; 2-methylcitrate synthase: ECBD_3324.
2) Citrate <=> Isocitrate. Citrate <=> cis-Aconitate + H2O (R01325, EC 4.2.1.3). Catalysed by aconitate hydratase 2 / 2-methylisocitrate dehydratase: ECBD_3501; aconitate hydratase A / 2-methylisocitrate dehydratase: ECBD_2343. Then: Isocitrate <=> cis-Aconitate + H2O (R01900, EC 4.2.1.3). Catalysed by aconitate hydratase 2 / 2-methylisocitrate dehydratase: ECBD_3501; aconitate hydratase A / 2-methylisocitrate dehydratase: ECBD_2343. Alternatively: Citrate <=> Isocitrate (R01324, EC 4.2.1.3). Catalysed by aconitate hydratase 2 / 2-methylisocitrate dehydratase: ECBD_3501; aconitate hydratase A / 2-methylisocitrate dehydratase: ECBD_2343.
3) Isocitrate <=> 2-Oxoglutarate. Isocitrate + NADP+ <=> Oxalosuccinate + NADPH + H+ (R01899, EC 1.1.1.42). Catalysed by isocitrate dehydrogenase: ECBD_2463. Then: Oxalosuccinate <=> 2-Oxoglutarate + CO2 (R00268, EC 1.1.1.42). Catalysed by isocitrate dehydrogenase: ECBD_2463. Alternatively: Isocitrate + NADP+ <=> 2-Oxoglutarate + CO2 + NADPH + H+ (R00267, EC 1.1.1.42). Catalysed by isocitrate dehydrogenase: ECBD_2463.
4) 2-Oxoglutarate + Enzyme N6-(lipoyl)lysine => [Dihydrolipoyllysine-residue succinyltransferase] S-succinyldihydrolipoyllysine. 2-Oxoglutarate + Thiamin diphosphate <=> 3-Carboxy-1-hydroxypropyl-ThPP + CO2 (R00621, EC 1.2.4.2). Catalysed by 2-oxoglutarate dehydrogenase E1 component: ECBD_2935. Then: 3-Carboxy-1-hydroxypropyl-ThPP + Enzyme N6-(lipoyl)lysine <=> [Dihydrolipoyllysine-residue succinyltransferase] S-succinyldihydrolipoyllysine + Thiamin diphosphate (R03316, EC 1.2.4.2). Catalysed by 2-oxoglutarate dehydrogenase E1 component: ECBD_2935. Alternatively: 2-Oxoglutarate + Enzyme N6-(lipoyl)lysine <=> [Dihydrolipoyllysine-residue succinyltransferase] S-succinyldihydrolipoyllysine + CO2 (R01700, EC 1.2.4.2). Catalysed by 2-oxoglutarate dehydrogenase E1 component: ECBD_2935.
5) [Dihydrolipoyllysine-residue succinyltransferase] S-succinyldihydrolipoyllysine => Succinyl-CoA + Enzyme N6-(dihydrolipoyl)lysine. Succinyl-CoA + Enzyme N6-(dihydrolipoyl)lysine <=> CoA + [Dihydrolipoyllysine-residue succinyltransferase] S-succinyldihydrolipoyllysine (R02570, EC 2.3.1.61). Catalysed by 2-oxoglutarate dehydrogenase E2 component (dihydrolipoamide succinyltransferase): ECBD_2934.
6) Enzyme N6-(dihydrolipoyl)lysine <=> Enzyme N6-(lipoyl)lysine. Enzyme N6-(dihydrolipoyl)lysine + NAD+ <=> Enzyme N6-(lipoyl)lysine + NADH + H+ (R07618, EC 1.8.1.4). Catalysed by dihydrolipoyl dehydrogenase: ECBD_3503.
7) Succinyl-CoA <=> Succinate. ATP + Succinate + CoA <=> ADP + Orthophosphate + Succinyl-CoA (R00405, EC 6.2.1.5). Catalysed by succinyl-CoA synthetase alpha subunit: ECBD_2932; succinyl-CoA synthetase beta subunit: ECBD_2933.
8) Succinate <=> Fumarate. Quinone + Succinate <=> Hydroquinone + Fumarate (R02164, EC 1.3.5.1). Catalysed by succinate dehydrogenase flavoprotein subunit: ECBD_2937; succinate dehydrogenase iron-sulfur subunit: ECBD_2936; succinate dehydrogenase cytochrome b subunit: ECBD_2939; succinate dehydrogenase membrane anchor subunit: ECBD_2938; succinate dehydrogenase flavoprotein subunit: ECBD_3875; succinate dehydrogenase iron-sulfur subunit: ECBD_3876; succinate dehydrogenase subunit C: ECBD_3877; succinate dehydrogenase subunit D: ECBD_3878, subunit.
9) Fumarate <=> (S)-Malate. (S)-Malate <=> Fumarate + H2O (R01082, EC 4.2.1.2). Catalysed by fumarate hydratase D: ECBD_1970; fumarate hydratase, class I: ECBD_2034, ECBD_3909; fumarate hydratase, class II: ECBD_2035; fumarate hydratase E: ECBD_0809.
10) (S)-Malate <=> Oxaloacetate. (S)-Malate + NAD+ <=> Oxaloacetate + NADH + H+ (R00342, EC 1.1.1.37). Catalysed by malate dehydrogenase: ECBD_0511. Alternatively: (S)-Malate + Quinone <=> Oxaloacetate + Hydroquinone (R00361, EC 1.1.5.4). Catalysed by malate dehydrogenase (quinone): ECBD_1449.

Reaction sequence 5
1) 5-Phospho-alpha-D-ribose 1-diphosphate + L-Glutamine <=> 5-Phosphoribosylamine. 5-Phosphoribosylamine + Diphosphate + L-Glutamate <=> L-Glutamine + 5-Phospho-alpha-D-ribose 1-diphosphate + H2O (R01072, EC 2.4.2.14). Catalysed by amidophosphoribosyltransferase: ECBD_1347.
2) 5-Phosphoribosylamine <=> 5'-Phosphoribosylglycinamide. ATP + 5-Phosphoribosylamine + Glycine <=> ADP + Orthophosphate + 5'-Phosphoribosylglycinamide (R04144, EC 6.3.4.13). Catalysed by phosphoribosylamine---glycine ligase: ECBD_4027.
3) 5'-Phosphoribosylglycinamide <=> 5'-Phosphoribosyl-N-formylglycinamide. 10-Formyltetrahydrofolate + 5'-Phosphoribosylglycinamide <=> Tetrahydrofolate + 5'-Phosphoribosyl-N-formylglycinamide (R04325, EC 2.1.2.2). Catalysed by phosphoribosylglycinamide formyltransferase 1: ECBD_1188. Alternatively: Formate + ATP + 5'-Phosphoribosylglycinamide <=> ADP + Orthophosphate + 5'-Phosphoribosyl-N-formylglycinamide (R06974, EC 6.3.1.21). Catalysed by phosphoribosylglycinamide formyltransferase 2: ECBD_1790.
4) 5'-Phosphoribosyl-N-formylglycinamide <=> 2-(Formamido)-N1-(5'-phosphoribosyl)acetamidine. ATP + 5'-Phosphoribosyl-N-formylglycinamide + L-Glutamine + H2O <=> ADP + Orthophosphate + 2-(Formamido)-N1-(5'-phosphoribosyl)acetamidine + L-Glutamate (R04463, EC 6.3.5.3). Catalysed by phosphoribosylformylglycinamidine synthase: ECBD_1127.
5) 2-(Formamido)-N1-(5'-phosphoribosyl)acetamidine <=> Aminoimidazole ribotide. ATP + 2-(Formamido)-N1-(5'-phosphoribosyl)acetamidine <=> ADP + Orthophosphate + Aminoimidazole ribotide (R04208, EC 6.3.3.1). Catalysed by phosphoribosylformylglycinamidine cyclo-ligase: ECBD_1189.
6) Aminoimidazole ribotide <=> 5-Carboxyamino-1-(5-phospho-D-ribosyl)imidazole. ATP + Aminoimidazole ribotide + HCO3- <=> ADP + Orthophosphate + 5-Carboxyamino-1-(5-phospho-D-ribosyl)imidazole (R07404, EC 6.3.4.18). Catalysed by 5-(carboxyamino)imidazole ribonucleotide synthase: ECBD_3136.
7) 5-Carboxyamino-1-(5-phospho-D-ribosyl)imidazole <=> 1-(5-Phospho-D-ribosyl)-5-amino-4-imidazolecarboxylate (R07405, EC 5.4.99.18). Catalysed by 5-(carboxyamino)imidazole ribonucleotide mutase: ECBD_3135.
8) 1-(5-Phospho-D-ribosyl)-5-amino-4-imidazolecarboxylate <=> 1-(5'-Phosphoribosyl)-5-amino-4-(N-succinocarboxamide)-imidazole. ATP + 1-(5-Phospho-D-ribosyl)-5-amino-4-imidazolecarboxylate + L-Aspartate <=> ADP + Orthophosphate + 1-(5'-Phosphoribosyl)-5-amino-4-(N-succinocarboxamide)-imidazole (R04591, EC 6.3.2.6). Catalysed by phosphoribosylaminoimidazole-succinocarboxamide synthase: ECBD_1213.

The pathway described above: Metabolic pathways - Escherichia coli BL21-Gold(DE3)pLysS AG
KEGG pathway ebd01100
Class: Pathway map
